Path2Models BMID000000141825: Toluene degradation
Organism: Sphingobacterium sp. (strain 21)
3 reactions and 3 genes.
The model assigns no subsystems; reactions are grouped by the KEGG pathway of their KEGG reaction, so a group may be only a fragment of its pathway. Arrows are two-way because the pipeline did not curate directions.

- H2O + 3-Chloro-2-methyldienelactone ⇌ H(+) + 3-chloro-2-methyl-maleylacetate in the intracellular. dienelactone hydrolase (EC 3.1.1.45), encoded by Sph21_2557. KEGG R09220.
- H2O + 2-chloro-5-methyl-dienelactone ⇌ H(+) + 2-chloro-5-methyl-maleylacetate in the intracellular. dienelactone hydrolase (EC 3.1.1.-, 3.1.1.45), encoded by Sph21_2557. KEGG R09222.
- H2O + (E)-2-benzylidenesuccinyl-CoA(5-) ⇌ 2-carboxymethyl-3-hydroxyphenylpropionyl-CoA in the intracellular. R05599 (EC 4.2.1.-), encoded by MetaCyc_GH04_1520_MONOMER or MetaCyc_GH04_3683_MONOMER. KEGG R05599.